# Nitrogen metabolism - Chryseobacterium sp. IHB B 17019
KEGG pathway cih00910
Organism: Chryseobacterium sp. IHB B 17019 (Prokaryotes > Bacteria > Bacteroidota > Chryseobacterium)
Genes are placed on KEGG's reference pathway by orthology. The organism may not use every step.
Class: Metabolism > Energy metabolism

[Reactions]
- Ammonia => L-Glutamine. ATP + L-Glutamate + Ammonia <=> ADP + Orthophosphate + L-Glutamine (R00253, EC 6.3.1.2). Catalysed by glutamine synthetase: ATE47_16190.
- L-Glutamate <=> Ammonia. L-Glutamate + NADP+ + H2O <=> 2-Oxoglutarate + Ammonia + NADPH + H+ (R00248, EC 1.4.1.4). Catalysed by glutamate dehydrogenase (NADP+): ATE47_16515.
- CO2 => HCO3-. HCO3- + H+ <=> CO2 + H2O (R10092, EC 4.2.1.1). Catalysed by carbonic anhydrase: ATE47_15630, ATE47_15645; carbonic anhydrase: ATE47_15120.
- 2-Nitropropane => Nitrite. Ethylnitronate + Oxygen + Reduced FMN <=> Acetaldehyde + Nitrite + FMN + H2O (R00025, EC 1.13.12.16). Catalysed by nitronate monooxygenase: ATE47_08800.
